One subsystem of Path2Models BMID000000141286, a genome-scale metabolic model of Methanococcus maripaludis (strain S2 / LL): 16 reactions and 19 genes.
The model assigns no subsystems; reactions are grouped by the KEGG pathway of their KEGG reaction, so a group may be only a fragment of its pathway. Arrows are two-way because the pipeline did not curate directions.

- H(+) + diphosphate(3-) + UDP-D-glucose(2-) <=> H(+) + UTP (3-) + alpha-D-glucose 1-phosphate(2-) in the intracellular. UTP:alpha-D-glucose-1-phosphate uridylyltransferase (EC 2.7.7.9), encoded by galU [MMP1091] or MetaCyc_GJ77_1122_MONOMER. KEGG R00289.
- alpha-D-glucose 6-phosphate(2-) <=> alpha-D-glucose 1-phosphate(2-) in the intracellular. alpha-D-Glucose 1-phosphate 1,6-phosphomutase (EC 5.4.2.10, 5.4.2.2, 5.4.2.5, 5.4.2.6, 5.4.2.8), encoded by MetaCyc_GJ77_1108_MONOMER. KEGG R00959.
- H(+) + diphosphate(3-) + UDP-N-acetyl-alpha-D-glucosamine(2-) <=> H(+) + UTP (3-) + N-acetyl-alpha-D-glucosamine 1-phosphate(2-) in the intracellular. UTP:N-acetyl-alpha-D-glucosamine-1-phosphate uridylyltransferase (EC 2.7.7.23), encoded by glmU [MMP1076]. KEGG R00416.
- H(+) + CoA + N-acetyl-alpha-D-glucosamine 1-phosphate(2-) <=> acetyl-CoA(4-) + alpha-D-glucosamine 1-phosphate(1-) in the intracellular. Acetyl-CoA:D-glucosamine-1-phosphate N-acetyltransferase (EC 2.3.1.157), encoded by glmU [MMP1076]. KEGG R05332.
- alpha-D-glucosamine 1-phosphate(1-) <=> 2-ammonio-2-deoxy-D-glucopyranose 6-phosphate(1-) in the intracellular. D-Glucosamine 1-phosphate 1,6-phosphomutase (EC 5.4.2.10, 5.4.2.2), encoded by glmM [MMP1077]. KEGG R02060.
- L-glutamine zwitterion + beta-D-fructofuranose 6-phosphate(2-) <=> 2-ammonio-2-deoxy-D-glucopyranose 6-phosphate(1-) + L-glutamate in the intracellular. L-glutamine:D-fructose-6-phosphate isomerase (deaminating) (EC 2.6.1.16), encoded by glmS [MMP1680] or MetaCyc_GJ77_1728_MONOMER. KEGG R00768.
- H2O + 2-ammonio-2-deoxy-D-glucopyranose 6-phosphate(1-) <=> NH4(+) + beta-D-fructofuranose 6-phosphate(2-) in the intracellular. D-glucosamine-6-phosphate aminohydrolase (ketol isomerizing) (EC 3.5.99.6), encoded by glmS [MMP1680]. KEGG R00765.
- beta-D-fructofuranose 6-phosphate(2-) <=> alpha-D-glucose 6-phosphate(2-) in the intracellular. alpha-D-Glucose 6-phosphate ketol-isomerase (EC 5.3.1.9), encoded by pgi [MMP1295] or MetaCyc_GJ77_1329_MONOMER. KEGG R02740.
- H(+) + alpha-D-glucose 6-phosphate(2-) + ADP <=> ATP + alpha-D-glucose in the intracellular. ATP:alpha-D-glucose 6-phosphotransferase (EC 2.7.1.1, 2.7.1.2), encoded by pfkC [MMP1296]. KEGG R01786.
- an oligophosphate + alpha-D-glucose <=> an oligophosphate + alpha-D-glucose 6-phosphate(2-) in the intracellular. Polyphosphate:D-glucose 6-phosphotransferase (EC 2.7.1.63), encoded by pfkC [MMP1296]. KEGG R02189.
- alpha-D-mannose 1-phosphate(2-) <=> D-mannopyranose 6-phosphate(2-) in the intracellular. D-mannose 6-phosphate 1,6-phosphomutase (EC 5.4.2.8), encoded by MMP_RS07075 [MMP1372] or MetaCyc_GJ77_1108_MONOMER or MetaCyc_GJ77_1409_MONOMER. KEGG R01818.
- UDP-D-glucose(2-) <=> UDP-alpha-D-galactose in the intracellular. UDP-glucose 4-epimerase (EC 5.1.3.2), encoded by MMP_RS05635 [MMP1090] or MetaCyc_GJ77_1121_MONOMER. KEGG R00291.
- H2O + UDP-N-acetyl-alpha-D-glucosamine(2-) <=> H(+) + UDP + N-acetyl-alpha-D-mannosamine in the intracellular. UDP-N-acetyl-D-glucosamine 2-epimerase (EC 3.2.1.-, 3.2.1.183, 5.1.3.14), encoded by wecB [MMP0357] or wecB [MMP0705]. KEGG R00414.
- UDP-N-acetyl-alpha-D-glucosamine(2-) <=> UDP-N-acetyl-alpha-D-mannosamine in the intracellular. UDP-N-acetyl-D-glucosamine 2-epimerase (EC 5.1.3.14), encoded by wecB [MMP0357] or wecB [MMP0705] or MetaCyc_GJ77_382_MONOMER or MetaCyc_GJ77_733_MONOMER. KEGG R00420.
- H2O + 2 NAD(+) + UDP-N-acetyl-alpha-D-mannosamine <=> 3 H(+) + 2 NADH(2-) + UDP-N-acetyl-alpha-D-mannosaminouronate in the intracellular. UDP-N-acetyl-D-mannosamine:NAD+ 1-oxidoreductase (EC 1.1.1.336), encoded by wecC [MMP0706]. KEGG R03317.
- H2O + 2 NAD(+) + GDP-alpha-D-mannose <=> 3 H(+) + 2 NADH(2-) + GDP-D-mannuronate in the intracellular. GDP-D-mannose:NAD+ 6-oxidoreductase (EC 1.1.1.132), encoded by MetaCyc_GJ77_734_MONOMER. KEGG R00880.

Genes: pgi, MetaCyc_GJ77_1329_MONOMER, galU, MetaCyc_GJ77_1122_MONOMER, MMP_RS07075, MetaCyc_GJ77_1108_MONOMER, MetaCyc_GJ77_1409_MONOMER, MMP_RS05635, MetaCyc_GJ77_1121_MONOMER, glmS, MetaCyc_GJ77_1728_MONOMER, glmU, wecB, glmM, MetaCyc_GJ77_382_MONOMER, MetaCyc_GJ77_733_MONOMER, wecC, pfkC, MetaCyc_GJ77_734_MONOMER

Subsystem: Amino sugar and nucleotide sugar metabolism